Cardiolipin Biosynthesis CL(13:0/i-18:0/19:0/25:0) (SMP0198434)

Organism: Homo sapiens
Category: Metabolite Pathway / Metabolic

Description:
Cardiolipin (CL) is an important component of the inner mitochondrial membrane where it constitutes about 20% of the total lipid composition. It is essential for the optimal function of numerous enzymes that are involved in mitochondrial energy metabolism (Wikipedia). Cardiolipin biosynthesis occurs mainly in the mitochondria, but there also exists an alternative synthesis route for CDP-diacylglycerol that takes place in the endoplasmic reticulum. This second route may supplement this pathway. All membrane-localized enzymes are coloured dark green in the image. First, dihydroxyacetone phosphate (or glycerone phosphate) from glycolysis is used by the cytosolic enzyme glycerol-3-phosphate dehydrogenase [NAD(+)] to synthesize sn-glycerol 3-phosphate. Second, the mitochondrial outer membrane enzyme glycerol-3-phosphate acyltransferase esterifies an acyl-group to the sn-1 position of sn-glycerol 3-phosphate to form 1-acyl-sn-glycerol 3-phosphate (lysophosphatidic acid or LPA). Third, the enzyme 1-acyl-sn-glycerol-3-phosphate acyltransferase converts LPA into phosphatidic acid (PA or 1,2-diacyl-sn-glycerol 3-phosphate) by esterifying an acyl-group to the sn-2 position of the glycerol backbone. PA is then transferred to the inner mitochondrial membrane to continue cardiolipin synthesis. Fourth, magnesium-dependent phosphatidate cytidylyltransferase catalyzes the conversion of PA into CDP-diacylglycerol. Fifth, CDP-diacylglycerol--glycerol-3-phosphate 3-phosphatidyltransferase synthesizes phosphatidylglycerophosphate (PGP). Sixth, phosphatidylglycerophosphatase and protein-tyrosine phosphatase dephosphorylates PGP to form phosphatidylglycerol (PG). Last, cardiolipin synthase catalyzes the synthesis of cardiolipin by transferring a phosphatidyl group from a second CDP-diacylglycerol to PG. It requires a divalent metal cation cofactor.

References:
PMID 16678169, PMID 21173190, PMID 22409430, PMID 16460752, PMID 24549054, PMID 7772607, PMID 14702039, PMID 17974005